AGORA2 Parabacteroides johnsonii DSM 18315: Pyrimidine synthesis
Organism: Parabacteroides johnsonii DSM 18315
11 reactions and 17 genes.
Reactions are grouped by the subsystem they have in other AGORA2 strains.

1. Carbamoyl-Phosphate Synthase (Glutamine-Hydrolysing), EC 6.3.5.5
   2 ATP + L-glutamine + H2O + Bicarbonate -> 2 ADP + Carbamoyl phosphate + L-glutamate + 2 H+ + phosphate  (cytoplasm)
   Genes: 537006.5.2007_4.peg or 537006.5.2008_1.peg or 537006.5.3687_1.peg
   Rhea 18636; KEGG R00575; MetaNetX MNXR96485

2. aspartate carbamoyltransferase, EC 2.1.3.2
   L-aspartate + Carbamoyl phosphate -> N-Carbamoyl-L-aspartate + H+ + phosphate  (cytoplasm)
   Genes: 537006.5.1470_5.peg or 537006.5.1471_5.peg
   Rhea 20016; KEGG R01397; MetaNetX MNXR96080

3. Dihydroorotase, EC 3.5.2.3
   (S)-dihydroorotate + H2O <-> N-Carbamoyl-L-aspartate + H+  (cytoplasm)
   Genes: 537006.5.940_6.peg
   Rhea 24299; KEGG R01993; MetaNetX MNXR97428

4. CTP Synthase (Glutamine), EC 6.3.4.2
   ATP + L-glutamine + H2O + UTP -> ADP + CTP + L-glutamate + 2 H+ + phosphate  (cytoplasm)
   Genes: 537006.5.2413_19.peg
   Rhea 26429; KEGG R00573; MetaNetX MNXR96945

5. (S)-Dihydroorotateoxygen oxidoreductase, EC 1.3.3.1
   (S)-dihydroorotate + O2 -> Hydrogen peroxide + Orotate  (cytoplasm)
   Genes: 537006.5.peg.1951 and 537006.5.peg.1952
   MetaNetX MNXR1569

6. Orotidine-5-phosphate pyrophosphate phosphoribosyltransferase, EC 2.4.2.10
   Orotate + 5-Phospho-alpha-D-ribose 1-diphosphate -> Orotidine 5-phosphate + Diphosphate  (cytoplasm)
   Genes: 537006.5.3386_13.peg
   MetaNetX MNXR69599

7. Orotidine-5-Phosphate Decarboxylase, EC 4.1.1.23
   H+ + Orotidine 5-phosphate -> CO2 + UMP  (cytoplasm)
   Genes: 537006.5.3457_14.peg
   Rhea 11599; KEGG R00965; MetaNetX MNXR102190

8. Uridine Kinase (ATP:Uridine), EC 2.7.1.213, 2.7.1.48
   ATP + Uridine -> ADP + H+ + UMP  (cytoplasm)
   Genes: 537006.5.peg.378
   KEGG R00964; MetaNetX MNXR105162

9. uridine kinase (GTP:Uridine), EC 2.7.1.48
   GTP + Uridine -> GDP + H+ + UMP  (cytoplasm)
   Genes: 537006.5.peg.378
   KEGG R00968; MetaNetX MNXR105163

10. uridine kinase (ITP:Uridine), EC 2.7.1.48
   ITP(3-) + Uridine -> H+ + IDP(3-) + UMP  (cytoplasm)
   Genes: 537006.5.peg.378
   KEGG R00970; MetaNetX MNXR105164

11. yUMP synthetase, EC 4.2.1.70
   alpha-D-Ribose 5-phosphate + uracil <-> H2O + Pseudouridine 5-phosphate  (cytoplasm)
   Genes: 537006.5.peg.2094 and 537006.5.peg.2334 and 537006.5.peg.2803 and 537006.5.peg.2849 and 537006.5.peg.3730
   MetaNetX MNXR70083

Genes: 537006.5.1470_5.peg, 537006.5.1471_5.peg, 537006.5.2007_4.peg, 537006.5.2008_1.peg, 537006.5.3687_1.peg, 537006.5.2413_19.peg, 537006.5.peg.1951, 537006.5.peg.1952, 537006.5.940_6.peg, 537006.5.3457_14.peg, 537006.5.3386_13.peg, 537006.5.peg.378, 537006.5.peg.2094, 537006.5.peg.2334, 537006.5.peg.2803, 537006.5.peg.2849, 537006.5.peg.3730